Limosilactobacillus_ingluviei_MAG_01__testmultiplegenomes.RAST.fbamodel (TheMEMOLab/SalmonMicrobialGenomeAtlas_SMGA): genome-scale metabolic model of Limosilactobacillus ingluviei
File Limosilactobacillus_ingluviei_MAG_01__testmultiplegenomes.RAST.fbamodel.sbml in the GitHub repository TheMEMOLab/SalmonMicrobialGenomeAtlas_SMGA.

The model has 817 reactions, 914 metabolites and 398 genes. Metabolites by compartment: cytosol_0 740, extracellular_0 174.
The model file names no subsystems; reactions are grouped by the subsystem or pathway that their identifiers have in BiGG, VMH, KEGG or MetaCyc, so a group may be only a fragment of its pathway.

Subsystems (reactions, genes):
- Reactions with no subsystem: 201, 145
- Transport: 95, 43
- Exchange and demand reactions: 88, 0
- Purine metabolism: 52, 38
- Pyrimidine metabolism: 52, 26
- Fatty acid biosynthesis: 27, 10
- Lipopolysaccharide biosynthesis: 16, 2
- Ubiquinone and other terpenoid-quinone biosynthesis: 15, 8
- Glycine, serine and threonine metabolism: 13, 15
- Lysine biosynthesis: 12, 7
- Phenylalanine, tyrosine and tryptophan biosynthesis: 12, 8
- Porphyrin and chlorophyll metabolism: 12, 0
- Pentose phosphate pathway: 11, 11
- Nicotinate and nicotinamide metabolism: 11, 10
- Folate biosynthesis: 11, 8
- Arginine and proline metabolism: 11, 9
- Glycolysis / Gluconeogenesis: 10, 15
- Terpenoid backbone biosynthesis: 9, 6
- Alanine, aspartate and glutamate metabolism: 8, 10
- Peptidoglycan biosynthesis: 7, 4
- Pantothenate and CoA biosynthesis: 7, 7
- Thiamine metabolism: 7, 6
- Amino sugar and nucleotide sugar metabolism: 7, 5
- Streptomycin biosynthesis: 6, 2
- Cysteine and methionine metabolism: 6, 6
- Vitamin B6 metabolism: 6, 4
- Valine, leucine and isoleucine biosynthesis: 6, 4
- One carbon pool by folate: 6, 3
- Pyruvate metabolism: 5, 4
- Starch and sucrose metabolism: 5, 4
- biotin biosynthesis I: 5, 5
- Glycerophospholipid metabolism: 4, 2
- Propanoate metabolism: 4, 5
- Riboflavin metabolism: 3, 2
- Glycerolipid metabolism: 3, 4
- Phenylalanine metabolism: 3, 5
- Methane metabolism: 3, 0
- Glutathione metabolism: 3, 5
- Pentose and glucuronate interconversions: 3, 3
- Valine, leucine and isoleucine degradation: 3, 1
- superpathway of chorismate metabolism: 3, 2
- D-Glutamine and D-glutamate metabolism: 3, 3
- Taurine and hypotaurine metabolism: 2, 3
- Glyoxylate and dicarboxylate metabolism: 2, 1
- Inositol phosphate metabolism: 2, 1
- Lipoic acid metabolism: 2, 3
- Galactose metabolism: 2, 2
- D-Alanine metabolism: 2, 3
- Tryptophan metabolism: 2, 1
- Lipid A-core biosynthesis (E. coli K-12): 2, 0
- Fatty Acid Degradation: 1, 1
- Butanoate metabolism: 1, 1
- ATP biosynthesis: 1, 8
- Citrate cycle (TCA cycle): 1, 1
- superpathway of methylglyoxal degradation: 1, 1
- aerobic respiration I (cytochrome c): 1, 1
- Carbon fixation in photosynthetic organisms: 1, 1
- methanogenesis from H2 and CO2: 1, 1
- Nitrogen metabolism: 1, 0
- Fructose and mannose metabolism: 1, 1
- L-lysine biosynthesis I: 1, 1
- Butirosin and neomycin biosynthesis: 1, 1
- Aminobenzoate degradation: 1, 1
- Synthesis and degradation of ketone bodies: 1, 1
- Lysine degradation: 1, 0
- rubber biosynthesis: 1, 1
- glycerol degradation V: 1, 2
- Tyrosine metabolism: 1, 1
- Sulfur metabolism: 1, 1
- phenylmercury acetate degradation: 1, 1
- Benzoate degradation: 1, 1
- Styrene degradation: 1, 1
- 9-decynoate biosynthesis: 1, 2
- thiamine diphosphate biosynthesis I (E. coli): 1, 1
- L-lysine degradation VII: 1, 0
- iron reduction and absorption: 1, 0
- long-chain fatty acid activation: 1, 0

Biomass reaction GramNegativeBiomass auto biomass: 0.0166291 dCTP + 0.00280616 Tetrahydrofolate + 0.285438 L-Lysine + 0.00280616 Ubiquinone-8 + 35.5403 H2O + Protein biosynthesis + 0.00280616 ACP + 0.00280616 Riboflavin + 0.00280616 NAD + 0.50987 Glycine + 0.120677 L-Tyrosine + DNA replication + 0.219088 L-Glutamate + 0.00280616 Calomide + 0.00280616 Mg + 0.00280616 Sulfate + 0.0166291 dGTP + 0.00280616 Putrescine + 0.0154116 TTP + 0.00280616 FAD + 0.00280616 GSH + 0.00280616 BIOT + 0.00280616 5-Methyltetrahydrofolate + RNA transcription + 0.00280616 Cu2+ + 0.00280616 Siroheme + 0.00280616 Fe2+ + 0.241799 L-Isoleucine + 0.375389 L-Leucine + 0.184355 L-Proline + 0.00280616 FMN + 0.135407 GTP + 0.00280616 10-Formyltetrahydrofolate + 0.0311453 Phosphatidylglycerol dioctadecanoyl + 0.00280616 Co2+ + 0.427934 L-Alanine + 0.00280616 UDP-N-acetylglucosamine + 0.0472019 L-Tryptophan + 0.00280616 TPP + 0.352233 L-Valine + 0.00280616 Ca2+ + 0.179456 L-Serine + 0.0250106 core oligosaccharide lipid A + 0.00280616 CoA + 0.127801 L-Methionine + 0.0311453 Stearoylcardiolipin (B. subtilis) + 0.219088 L-Glutamine + 0.0792636 L-Histidine + 0.00280616 NADP + 0.00280616 Menaquinone 8 + 0.00280616 fe3 + 0.154519 L-Phenylalanine + 0.246697 L-Arginine + 0.00280616 Zn2+ + 0.00280616 2-Demethylmenaquinone 8 + 0.200831 L-Asparagine + 0.00280616 Mn2+ + 40.1102 ATP + 0.0250106 Peptidoglycan polymer (n subunits) + 0.00280616 Heme + 0.0761465 L-Cysteine + 0.200831 L-Aspartate + 0.00280616 Spermidine + 0.00280616 K+ + 0.0250106 Bactoprenyl diphosphate + 0.00280616 S-Adenosyl-L-methionine + 0.211073 L-Threonine + 0.0311453 phosphatidylethanolamine dioctadecanoyl + 0.00280616 Pyridoxal phosphate + 0.0908319 UTP + 0.00280616 Cl- + 0.0154116 dATP + 0.0841036 CTP => Biomass + 40 ADP + 39.9972 Phosphate + 0.0250106 Peptidoglycan polymer (n-1 subunits) + 0.00280616 apo-ACP + 40 H+ + 0.4846 PPi + 0.00280616 Cobinamide + 0.00280616 Dimethylbenzimidazole